One subsystem of Path2Models BMID000000141530, a genome-scale metabolic model of Arthrobacter chlorophenolicus (strain A6 / ATCC 700700 / DSM 12829 / JCM 12360): 29 reactions and 52 genes.
The model assigns no subsystems; reactions are grouped by the KEGG pathway of their KEGG reaction, so a group may be only a fragment of its pathway. Arrows are two-way because the pipeline did not curate directions.

1. L-serine hydro-lyase [adding 1-C-(indol-3-yl)glycerol 3-phosphate; L-tryptophan and glyceraldehyde-3-phosphate-forming], EC 4.2.1.20
   H2O + D-glyceraldehyde 3-phosphate + L-tryptophan zwitterion ⇌ L-serine + (1S,2R)-1-C-(indol-3-yl)glycerol 3-phosphate(2-)  (intracellular)
   Genes: Achl_0140 or Achl_1683 or Achl_1684 or MetaCyc_GH1A_1719_MONOMER or MetaCyc_GH1A_143_MONOMER or MetaCyc_GH1A_1720_MONOMER

2. (1S,2R)-1-C-(indol-3-yl)glycerol 3-phosphate D-glyceraldehyde-3-phosphate-lyase, EC 4.1.2.8, 4.2.1.20
   indole + D-glyceraldehyde 3-phosphate ⇌ (1S,2R)-1-C-(indol-3-yl)glycerol 3-phosphate(2-)  (intracellular)
   Genes: Achl_1684 or MetaCyc_GH1A_1719_MONOMER or MetaCyc_GH1A_143_MONOMER or MetaCyc_GH1A_1720_MONOMER

3. 1-(2-Carboxyphenylamino)-1-deoxy-D-ribulose-5-phosphate carboxy-lyase(cyclizing), EC 4.1.1.48
   H(+) + 1-(2-carboxylatophenylamino)-1-deoxy-D-ribulose 5-phosphate(3-) ⇌ CO(2) + H2O + (1S,2R)-1-C-(indol-3-yl)glycerol 3-phosphate(2-)  (intracellular)
   Genes: Achl_1682 or MetaCyc_GH1A_1718_MONOMER

4. prephenate hydro-lyase (decarboxylating; phenylpyruvate-forming), EC 1.3.1.12, 4.2.1.51, 4.2.1.91
   H(+) + prephenate ⇌ CO(2) + H2O + keto-phenylpyruvate  (intracellular)
   Genes: Achl_0282 or Achl_3606 or MetaCyc_GH1A_285_MONOMER or MetaCyc_GH1A_3664_MONOMER

5. L-arogenate hydro-lyase (decarboxylating; L-phenylalanine-forming), EC 4.2.1.51, 4.2.1.91
   H(+) + L-arogenate(1-) ⇌ CO(2) + H2O + L-phenylalanine  (intracellular)
   Genes: Achl_0282 or Achl_3606

6. Prephenate:NAD+ oxidoreductase(decarboxylating), EC 1.3.1.12, 1.3.1.43, 1.3.1.52
   prephenate + NAD(+) ⇌ NADH(2-) + CO(2) + 3-(4-hydroxyphenyl)pyruvate  (intracellular)
   Genes: Achl_1535 or MetaCyc_GH1A_1564_MONOMER

7. L-tyrosine:2-oxoglutarate aminotransferase, EC 2.6.1.1, 2.6.1.5, 2.6.1.57, 2.6.1.9
   2-oxoglutarate + L-tyrosine zwitterion ⇌ 3-(4-hydroxyphenyl)pyruvate + L-glutamate  (intracellular)
   Genes: Achl_0460 or Achl_1431 or Achl_2832 or Achl_1077 or Achl_1472 or Achl_3819

8. Prephenate:NADP+ oxidoreductase(decarboxylating), EC 1.3.1.13, 1.3.1.43
   CO(2) + 3-(4-hydroxyphenyl)pyruvate + NADPH ⇌ NADP(+) + prephenate  (intracellular)
   Genes: Achl_1535 or MetaCyc_GH1A_1564_MONOMER

9. Shikimate:NADP+ 3-oxidoreductase, EC 1.1.1.25, 1.1.1.282
   H(+) + NADPH + 3-Dehydroshikimate ⇌ NADP(+) + shikimate  (intracellular)
   Genes: Achl_2012 or Achl_2599 or Achl_3856 or MetaCyc_GH1A_2652_MONOMER or MetaCyc_GH1A_3921_MONOMER

10. ATP:shikimate 3-phosphotransferase, EC 2.7.1.71
   H(+) + 3-phosphoshikimate + ADP ⇌ ATP + shikimate  (intracellular)
   Genes: Achl_2010 or MetaCyc_GH1A_2048_MONOMER

11. Shikimate:pyrroloquinoline-quinone 3-oxidoreductase, EC 1.1.5.8, 1.1.99.25
   3-Dehydroshikimate + pyrroloquinoline quinol(3-) ⇌ pyrroloquinoline quinone + shikimate  (intracellular)
   Genes: Achl_2012 or Achl_2599 or Achl_3856

12. shikimate:NAD+ 3-oxidoreductase, EC 1.1.1.-, 1.1.1.25, 1.1.1.282
   H(+) + NADH(2-) + 3-Dehydroshikimate ⇌ shikimate + NAD(+)  (intracellular)
   Genes: Achl_2012 or Achl_2599 or Achl_3856

13. L-phenylalanine:NAD+ oxidoreductase (deaminating), EC 1.4.1.20, 1.4.1.9
   H2O + NAD(+) + L-phenylalanine ⇌ H(+) + NADH(2-) + NH4(+) + keto-phenylpyruvate  (intracellular)
   Genes: Achl_0460 or Achl_1077 or Achl_1431 or Achl_1472 or Achl_2832 or Achl_3819

14. chorismate pyruvate-lyase (amino-accepting; anthranilate-forming), EC 4.1.3.27
   H(+) + anthranilate + H2O + pyruvate ⇌ NH4(+) + chorismate(2-)  (intracellular)
   Genes: Achl_1679

15. 5-O-(1-Carboxyvinyl)-3-phosphoshikimate phosphate-lyase (chorismate-forming), EC 4.2.3.5
   chorismate(2-) + phosphate ⇌ 5-O-(1-carboxylatovinyl)-3-phosphonatoshikimate  (intracellular)
   Genes: Achl_2011 or MetaCyc_GH1A_2049_MONOMER

16. Phosphoenolpyruvate:3-phosphoshikimate 5-O-(1-carboxyvinyl)-transferase, EC 2.5.1.19
   3-phosphoshikimate + phosphoenolpyruvate ⇌ 5-O-(1-carboxylatovinyl)-3-phosphonatoshikimate + phosphate  (intracellular)
   Genes: Achl_2386 or MetaCyc_GH1A_2436_MONOMER

17. Chorismate pyruvate-lyase (amino-accepting), EC 4.1.3.27
   H(+) + anthranilate + pyruvate + L-glutamate ⇌ chorismate(2-) + L-glutamine zwitterion  (intracellular)
   Genes: Achl_1679 or MetaCyc_GH1A_1715_MONOMER

18. Chorismate pyruvatemutase, EC 5.4.99.5
   chorismate(2-) ⇌ prephenate  (intracellular)
   Genes: Achl_2451 or MetaCyc_GH1A_2085_MONOMER or MetaCyc_GH1A_2501_MONOMER

19. L-Phenylalanine:oxygen oxidoreductase (deaminating), EC 1.4.3.2
   H2O + dioxygen + L-phenylalanine ⇌ NH4(+) + keto-phenylpyruvate + hydrogen peroxide  (intracellular)
   Genes: Achl_0460 or Achl_1077 or Achl_1431 or Achl_1472 or Achl_2832 or Achl_3819

20. L-Tyrosine:oxygen oxidoreductase (deaminating), EC 1.4.3.2
   H(+) + H2O + dioxygen + L-tyrosine zwitterion ⇌ H(+) + NH4(+) + 3-(4-hydroxyphenyl)pyruvate + hydrogen peroxide  (intracellular)
   Genes: Achl_0460 or Achl_1077 or Achl_1431 or Achl_1472 or Achl_2832 or Achl_3819

21. L-tyrosine:pyruvate aminotransferase, EC 2.6.1.58
   pyruvate + L-tyrosine zwitterion ⇌ 3-(4-hydroxyphenyl)pyruvate + L-alanine zwitterion  (intracellular)
   Genes: Achl_0460 or Achl_1077 or Achl_1431 or Achl_1472 or Achl_2832 or Achl_3819

22. L-phenylalanine:pyruvate aminotransferase, EC 2.6.1.58
   pyruvate + L-phenylalanine ⇌ keto-phenylpyruvate + L-alanine zwitterion  (intracellular)
   Genes: Achl_0460 or Achl_1077 or Achl_1431 or Achl_1472 or Achl_2832 or Achl_3819

23. L-Phenylalanine:2-oxoglutarate aminotransferase, EC 2.6.1.1, 2.6.1.24, 2.6.1.42, 2.6.1.5, 2.6.1.57, 2.6.1.58, 2.6.1.60, 2.6.1.7, 2.6.1.9
   2-oxoglutarate + L-phenylalanine ⇌ keto-phenylpyruvate + L-glutamate  (intracellular)
   Genes: Achl_1077 or Achl_1472 or Achl_3819 or Achl_0460 or Achl_1431 or Achl_2832 or MetaCyc_GH1A_464_MONOMER or MetaCyc_GH1A_2763_MONOMER

24. L-serine hydro-lyase (adding indole; L-tryptophan-forming), EC 4.2.1.122, 4.2.1.20
   H2O + L-tryptophan zwitterion ⇌ indole + L-serine  (intracellular)
   Genes: Achl_0140 or Achl_1683 or Achl_1684 or MetaCyc_GH1A_1719_MONOMER or MetaCyc_GH1A_143_MONOMER or MetaCyc_GH1A_1720_MONOMER

25. Phosphoenolpyruvate:D-erythrose-4-phosphate C-(1-carboxyvinyl)transferase (phosphate hydrolysing, 2-carboxy-2-oxoethyl-forming), EC 2.5.1.54, 4.1.2.15
   H2O + D-erythrose 4-phosphate(2-) + phosphoenolpyruvate ⇌ 7-phospho-2-dehydro-3-deoxy-D-arabino-heptonate + phosphate  (intracellular)
   Genes: Achl_1554 or Achl_3100 or MetaCyc_GH1A_1584_MONOMER or MetaCyc_GH1A_3157_MONOMER

26. 2-Dehydro-3-deoxy-D-arabino-heptonate 7-phosphate phosphate-lyase (cyclyzing), EC 4.2.3.4, 4.6.1.3
   (-)-3-dehydroquinate + phosphate ⇌ 7-phospho-2-dehydro-3-deoxy-D-arabino-heptonate  (intracellular)
   Genes: Achl_2009 or MetaCyc_GH1A_2047_MONOMER

27. N-(5-Phospho-D-ribosyl)anthranilate:pyrophosphate phosphoribosyl-transferase, EC 2.4.2.18
   anthranilate + 5-phosphoribosyl diphosphate ⇌ diphosphate(3-) + N-(5-phosphonato-beta-D-ribosyl)anthranilate  (intracellular)
   Genes: Achl_1945 or MetaCyc_GH1A_1983_MONOMER

28. N-(5-Phospho-beta-D-ribosyl)anthranilate ketol-isomerase, EC 5.3.1.24
   N-(5-phosphonato-beta-D-ribosyl)anthranilate ⇌ 1-(2-carboxylatophenylamino)-1-deoxy-D-ribulose 5-phosphate(3-)  (intracellular)
   Genes: Achl_1476 or Achl_3488 or MetaCyc_GH1A_1502_MONOMER or MetaCyc_GH1A_3546_MONOMER

29. 3-Dehydroquinate hydro-lyase, EC 4.2.1.10
   H2O + 3-Dehydroshikimate ⇌ (-)-3-dehydroquinate  (intracellular)
   Genes: Achl_3174 or MetaCyc_GH1A_3231_MONOMER

Subsystem: Phenylalanine, tyrosine and tryptophan biosynthesis